Fatty acid synthesis in Escherichia coli DEC12C
Subsystem of AGORA2 Escherichia coli DEC12C, a genome-scale metabolic model of Escherichia coli DEC12C, version 2.01. It holds 133 reactions and 13 genes.

1. 10-methyl-trans-undec-2-enoyl-ACPNAD+ oxidoreductase (A-specific), EC 1.3.1.9
   10-methyl-trans-undec-2-enoyl-ACP + proton + Nicotinamide adenine dinucleotide - reduced -> 10-methyl-undecanoyl-ACP + Nicotinamide adenine dinucleotide  (cytosol)
   Genes: BC87_RS16480

2. 10-methyl-undecanoyl-ACPmalonyl-[acyl-carrier-protein] C-acyltransferase (decarboxylating), EC 2.3.1.41
   10-methyl-undecanoyl-ACP + proton + Malonyl-[acyl-carrier protein] -> 12-methyl-3-oxo-tridecanoyl-ACP + acyl carrier protein + Carbon dioxide  (cytosol)
   Genes: BC87_RS17440 and BC87_RS17420

3. 12-methyl-3-oxo-tridecanoyl-ACPNADP+ oxidoreductase, EC 1.1.1.100
   12-methyl-3-oxo-tridecanoyl-ACP + proton + Nicotinamide adenine dinucleotide phosphate - reduced <-> 12-methyl-3-hydroxy-tridecanoyl-ACP + Nicotinamide adenine dinucleotide phosphate  (cytosol)
   Genes: BC87_RS17430 or BC87_RS00805

4. Fatty-acyl-ACP synthase (n-C14:0ACP), reversed
   acyl carrier protein + Carbon dioxide + Water + Myristoyl-ACP (n-C14:0ACP) + 2 Nicotinamide adenine dinucleotide phosphate -> Dodecanoyl-ACP (n-C12:0ACP) + 3 proton + Malonyl-[acyl-carrier protein] + 2 Nicotinamide adenine dinucleotide phosphate - reduced  (cytosol)

5. 3-oxoacyl-[acyl-carrier-protein] synthase (n-C14:0), EC 2.3.1.41
   Dodecanoyl-ACP (n-C12:0ACP) + proton + Malonyl-[acyl-carrier protein] -> 3-Oxotetradecanoyl-[acyl-carrier protein] + acyl carrier protein + Carbon dioxide  (cytosol)
   Genes: (BC87_RS17420 and BC87_RS17440) or BC87_RS10685

6. 3-oxoacyl-[acyl-carrier-protein] reductase (n-C14:0), EC 1.1.1.100
   3-Oxotetradecanoyl-[acyl-carrier protein] + proton + Nicotinamide adenine dinucleotide phosphate - reduced <-> (R)-3-Hydroxytetradecanoyl-[acyl-carrier protein] + Nicotinamide adenine dinucleotide phosphate  (cytosol)
   Genes: BC87_RS17430 or BC87_RS00805

7. 3-hydroxyacyl-[acyl-carrier-protein] dehydratase (n-C14:0), EC 4.2.1.59
   (R)-3-Hydroxytetradecanoyl-[acyl-carrier protein] -> Water + trans-Tetradec-2-enoyl-[acyl-carrier protein]  (cytosol)

8. enoyl-[acyl-carrier-protein] reductase (NADH) (n-C14:0), EC 1.3.1.9
   proton + Nicotinamide adenine dinucleotide - reduced + trans-Tetradec-2-enoyl-[acyl-carrier protein] -> Myristoyl-ACP (n-C14:0ACP) + Nicotinamide adenine dinucleotide  (cytosol)
   Genes: BC87_RS16480

9. 3-oxoacyl-[acyl-carrier-protein] synthase (n-C16:0), EC 2.3.1.41
   proton + Malonyl-[acyl-carrier protein] + Myristoyl-ACP (n-C14:0ACP) -> 3-Oxohexadecanoyl-[acyl-carrier protein] + acyl carrier protein + Carbon dioxide  (cytosol)
   Genes: (BC87_RS17420 and BC87_RS17440) or BC87_RS10685

10. 3-oxoacyl-[acyl-carrier-protein] reductase (n-C16:0), EC 1.1.1.100
   3-Oxohexadecanoyl-[acyl-carrier protein] + proton + Nicotinamide adenine dinucleotide phosphate - reduced <-> R-3-hydroxypalmitoyl-[acyl-carrier protein] + Nicotinamide adenine dinucleotide phosphate  (cytosol)
   Genes: BC87_RS17430 or BC87_RS00805

11. 3-hydroxyacyl-[acyl-carrier-protein] dehydratase (n-C16:0), EC 4.2.1.59
   R-3-hydroxypalmitoyl-[acyl-carrier protein] -> Water + trans-Hexadec-2-enoyl-[acyl-carrier protein]  (cytosol)

12. enoyl-[acyl-carrier-protein] reductase (NADH) (n-C16:0), EC 1.3.1.9
   proton + Nicotinamide adenine dinucleotide - reduced + trans-Hexadec-2-enoyl-[acyl-carrier protein] -> Nicotinamide adenine dinucleotide + Palmitoyl-ACP (n-C16:0ACP)  (cytosol)
   Genes: BC87_RS16480

13. 3-oxoacyl-[acyl-carrier-protein] synthase (n-C18:0), EC 2.3.1.41
   proton + Malonyl-[acyl-carrier protein] + Palmitoyl-ACP (n-C16:0ACP) -> 3-Oxooctadecanoyl-[acyl-carrier protein] + acyl carrier protein + Carbon dioxide  (cytosol)
   Genes: BC87_RS17440 and BC87_RS17420

14. 3-oxoacyl-[acyl-carrier-protein] reductase (n-C18:0), EC 1.1.1.100
   3-Oxooctadecanoyl-[acyl-carrier protein] + proton + Nicotinamide adenine dinucleotide phosphate - reduced <-> (R)-3-Hydroxyoctadecanoyl-[acyl-carrier protein] + Nicotinamide adenine dinucleotide phosphate  (cytosol)
   Genes: BC87_RS17430 or BC87_RS00805

15. 3-hydroxyacyl-[acyl-carrier-protein] dehydratase (n-C18:0), EC 4.2.1.59
   (R)-3-Hydroxyoctadecanoyl-[acyl-carrier protein] -> Water + trans-octadec-2-enoyl-[acyl-carrier protein]  (cytosol)

16. enoyl-[acyl-carrier-protein] reductase (NADH) (n-C18:0), EC 1.3.1.9
   proton + Nicotinamide adenine dinucleotide - reduced + trans-octadec-2-enoyl-[acyl-carrier protein] -> Nicotinamide adenine dinucleotide + Octadecanoyl-ACP (n-C18:0ACP)  (cytosol)
   Genes: BC87_RS16480

17. 3-oxoacyl-[acyl-carrier-protein] synthase (n-C10:0), EC 2.3.1.41
   proton + Malonyl-[acyl-carrier protein] + Octanoyl-ACP (n-C8:0ACP) -> 3-Oxodecanoyl-[acyl-carrier protein] + acyl carrier protein + Carbon dioxide  (cytosol)
   Genes: (BC87_RS17440 and BC87_RS17420) or BC87_RS10685

18. 3-oxoacyl-[acyl-carrier-protein] reductase (n-C10:0), EC 1.1.1.100
   3-Oxodecanoyl-[acyl-carrier protein] + proton + Nicotinamide adenine dinucleotide phosphate - reduced <-> (R)-3-Hydroxydecanoyl-[acyl-carrier protein] + Nicotinamide adenine dinucleotide phosphate  (cytosol)
   Genes: BC87_RS17430 or BC87_RS00805

19. 3-hydroxyacyl-[acyl-carrier-protein] dehydratase (n-C10:0), EC 4.2.1.59
   (R)-3-Hydroxydecanoyl-[acyl-carrier protein] -> Water + trans-Dec-2-enoyl-[acyl-carrier protein]  (cytosol)

20. enoyl-[acyl-carrier-protein] reductase (NADH) (n-C10:0), EC 1.3.1.9
   proton + Nicotinamide adenine dinucleotide - reduced + trans-Dec-2-enoyl-[acyl-carrier protein] -> Decanoyl-ACP (n-C10:0ACP) + Nicotinamide adenine dinucleotide  (cytosol)
   Genes: BC87_RS16480

21. 3-oxoacyl-[acyl-carrier-protein] synthase (n-C12:0), EC 2.3.1.41
   Decanoyl-ACP (n-C10:0ACP) + proton + Malonyl-[acyl-carrier protein] -> 3-Oxododecanoyl-[acyl-carrier protein] + acyl carrier protein + Carbon dioxide  (cytosol)
   Genes: (BC87_RS17440 and BC87_RS17420) or BC87_RS10685

22. 3-oxoacyl-[acyl-carrier-protein] reductase (n-C12:0), EC 1.1.1.100
   3-Oxododecanoyl-[acyl-carrier protein] + proton + Nicotinamide adenine dinucleotide phosphate - reduced <-> (R)-3-Hydroxydodecanoyl-[acyl-carrier protein] + Nicotinamide adenine dinucleotide phosphate  (cytosol)
   Genes: BC87_RS17430 or BC87_RS00805

23. 3-hydroxyacyl-[acyl-carrier-protein] dehydratase (n-C12:0), EC 4.2.1.59
   (R)-3-Hydroxydodecanoyl-[acyl-carrier protein] -> Water + trans-Dodec-2-enoyl-[acyl-carrier protein]  (cytosol)

24. enoyl-[acyl-carrier-protein] reductase (NADH) (n-C12:0), EC 1.3.1.9
   proton + Nicotinamide adenine dinucleotide - reduced + trans-Dodec-2-enoyl-[acyl-carrier protein] -> Dodecanoyl-ACP (n-C12:0ACP) + Nicotinamide adenine dinucleotide  (cytosol)
   Genes: BC87_RS16480

25. 10-methyl-dodecanoyl-ACPmalonyl-[acyl-carrier-protein] C-acyltransferase (decarboxylating), EC 2.3.1.41
   10-methyl-dodecanoyl-ACP + proton + Malonyl-[acyl-carrier protein] -> 12-methyl-3-oxo-tetra-decanoyl-ACP + acyl carrier protein + Carbon dioxide  (cytosol)
   Genes: BC87_RS17420 and BC87_RS17440

26. 12-methyl-3-oxo-tetra-decanoyl-ACPNADP+ oxidoreductase, EC 1.1.1.100
   12-methyl-3-oxo-tetra-decanoyl-ACP + proton + Nicotinamide adenine dinucleotide phosphate - reduced <-> 12-methyl-3-hydroxy-tetra-decanoyl-ACP + Nicotinamide adenine dinucleotide phosphate  (cytosol)
   Genes: BC87_RS00805 or BC87_RS17430

27. 12-methyl-3-hydroxy-tetra-decanoyl-ACP hydro-lyase, EC 4.2.1.59
   12-methyl-3-hydroxy-tetra-decanoyl-ACP -> 12-methyl-trans-tetra-dec-2-enoyl-ACP + Water  (cytosol)

28. 12-methyl-trans-tetra-dec-2-enoyl-ACPNAD+ oxidoreductase (A-specific), EC 1.3.1.9
   12-methyl-trans-tetra-dec-2-enoyl-ACP + proton + Nicotinamide adenine dinucleotide - reduced -> 12-methyl-tetra-decanoyl-ACP + Nicotinamide adenine dinucleotide  (cytosol)
   Genes: BC87_RS16480

29. 12-methyl-tetra-decanoyl-ACPmalonyl-[acyl-carrier-protein] C-acyltransferase (decarboxylating), EC 2.3.1.41
   12-methyl-tetra-decanoyl-ACP + proton + Malonyl-[acyl-carrier protein] -> 14-methyl-3-oxo-hexa-decanoyl-ACP + acyl carrier protein + Carbon dioxide  (cytosol)
   Genes: BC87_RS17420 and BC87_RS17440

30. 14-methyl-3-oxo-hexa-decanoyl-ACPNADP+ oxidoreductase, EC 1.1.1.100
   14-methyl-3-oxo-hexa-decanoyl-ACP + proton + Nicotinamide adenine dinucleotide phosphate - reduced <-> 14-methyl-3-hydroxy-hexa-decanoyl-ACP + Nicotinamide adenine dinucleotide phosphate  (cytosol)
   Genes: BC87_RS17430 or BC87_RS00805

31. 14-methyl-3-hydroxy-hexa-decanoyl-ACP hydro-lyase, EC 4.2.1.59
   14-methyl-3-hydroxy-hexa-decanoyl-ACP -> 14-methyl-trans-hexa-dec-2-enoyl-ACP + Water  (cytosol)

32. 14-methyl-trans-hexa-dec-2-enoyl-ACPNAD+ oxidoreductase (A-specific), EC 1.3.1.9
   14-methyl-trans-hexa-dec-2-enoyl-ACP + proton + Nicotinamide adenine dinucleotide - reduced -> 14-methyl-hexa-decanoyl-ACP + Nicotinamide adenine dinucleotide  (cytosol)
   Genes: BC87_RS16480

33. 11-methyl-dodecanoyl-ACPmalonyl-[acyl-carrier-protein] C-acyltransferase (decarboxylating), EC 2.3.1.41
   11-methyl-dodecanoyl-ACP + proton + Malonyl-[acyl-carrier protein] -> 13-methyl-3-oxo-tetra-decanoyl-ACP + acyl carrier protein + Carbon dioxide  (cytosol)
   Genes: BC87_RS17440 and BC87_RS17420

34. 13-methyl-3-oxo-tetra-decanoyl-ACPNADP+ oxidoreductase, EC 1.1.1.100
   13-methyl-3-oxo-tetra-decanoyl-ACP + proton + Nicotinamide adenine dinucleotide phosphate - reduced <-> 13-methyl-3-hydroxy-tetra-decanoyl-ACP + Nicotinamide adenine dinucleotide phosphate  (cytosol)
   Genes: BC87_RS17430 or BC87_RS00805

35. 13-methyl-3-hydroxy-tetra-decanoyl-ACP hydro-lyase, EC 4.2.1.59
   13-methyl-3-hydroxy-tetra-decanoyl-ACP -> 13-methyl-trans-tetra-dec-2-enoyl-ACP + Water  (cytosol)

36. 13-methyl-trans-tetra-dec-2-enoyl-ACPNAD+ oxidoreductase (A-specific), EC 1.3.1.9
   13-methyl-trans-tetra-dec-2-enoyl-ACP + proton + Nicotinamide adenine dinucleotide - reduced -> 13-methyl-tetra-decanoyl-ACP + Nicotinamide adenine dinucleotide  (cytosol)
   Genes: BC87_RS16480

37. 13-methyl-tetra-decanoyl-ACPmalonyl-[acyl-carrier-protein] C-acyltransferase (decarboxylating), EC 2.3.1.41
   13-methyl-tetra-decanoyl-ACP + proton + Malonyl-[acyl-carrier protein] -> 15-methyl-3-oxo-hexa-decanoyl-ACP + acyl carrier protein + Carbon dioxide  (cytosol)
   Genes: BC87_RS17420 and BC87_RS17440

38. 15-methyl-3-oxo-hexa-decanoyl-ACPNADP+ oxidoreductase, EC 1.1.1.100
   15-methyl-3-oxo-hexa-decanoyl-ACP + proton + Nicotinamide adenine dinucleotide phosphate - reduced <-> 15-methyl-3-hydroxy-hexa-decanoyl-ACP + Nicotinamide adenine dinucleotide phosphate  (cytosol)
   Genes: BC87_RS17430 or BC87_RS00805

39. 15-methyl-3-hydroxy-hexa-decanoyl-ACP hydro-lyase, EC 4.2.1.59
   15-methyl-3-hydroxy-hexa-decanoyl-ACP -> 15-methyl-trans-hexa-dec-2-enoyl-ACP + Water  (cytosol)

40. 15-methyl-trans-hexa-dec-2-enoyl-ACPNAD+ oxidoreductase (A-specific), EC 1.3.1.9
   15-methyl-trans-hexa-dec-2-enoyl-ACP + proton + Nicotinamide adenine dinucleotide - reduced -> 15-methyl-hexa-decanoyl-ACP + Nicotinamide adenine dinucleotide  (cytosol)
   Genes: BC87_RS16480

41. 12-methyl-tridecanoyl-ACPmalonyl-[acyl-carrier-protein] C-acyltransferase (decarboxylating), EC 2.3.1.41
   12-methyl-tridecanoyl-ACP + proton + Malonyl-[acyl-carrier protein] -> 14-methyl-3-oxo-pentadecanoyl-ACP + acyl carrier protein + Carbon dioxide  (cytosol)
   Genes: BC87_RS17440 and BC87_RS17420

42. 14-methyl-3-oxo-pentadecanoyl-ACPNADP+ oxidoreductase, EC 1.1.1.100
   14-methyl-3-oxo-pentadecanoyl-ACP + proton + Nicotinamide adenine dinucleotide phosphate - reduced <-> 14-methyl-3-hydroxy-pentadecanoyl-ACP + Nicotinamide adenine dinucleotide phosphate  (cytosol)
   Genes: BC87_RS17430 or BC87_RS00805

43. 2-methylpropionyl-ACPmalonyl-[acyl-carrier-protein] C-acyltransferase (decarboxylating), EC 2.3.1.41
   2-methylpropionyl-ACP,isobutyryl-ACP + proton + Malonyl-[acyl-carrier protein] -> 4-methyl-3-oxo-pentanoyl-ACP + acyl carrier protein + Carbon dioxide  (cytosol)
   Genes: BC87_RS17420 and BC87_RS17440

44. 4-methyl-3-oxo-pentanoyl-ACPNADP+ oxidoreductase, EC 1.1.1.100
   4-methyl-3-oxo-pentanoyl-ACP + proton + Nicotinamide adenine dinucleotide phosphate - reduced <-> 4-methyl-3-hydroxy-pentanoyl-ACP + Nicotinamide adenine dinucleotide phosphate  (cytosol)
   Genes: BC87_RS17430 or BC87_RS00805

45. 3-methylbutanoyl-ACPmalonyl-[acyl-carrier-protein] C-acyltransferase (decarboxylating), EC 2.3.1.41
   3-methylbutanoyl-ACP,isovaleryl-ACP + proton + Malonyl-[acyl-carrier protein] -> 5-methyl-3-oxo-hexanoyl-ACP + acyl carrier protein + Carbon dioxide  (cytosol)
   Genes: BC87_RS17440 and BC87_RS17420

46. 5-methyl-3-oxo-hexanoyl-ACPNADP+ oxidoreductase, EC 1.1.1.100
   5-methyl-3-oxo-hexanoyl-ACP + proton + Nicotinamide adenine dinucleotide phosphate - reduced <-> 5-methyl-3-hydroxy-hexanoyl-ACP + Nicotinamide adenine dinucleotide phosphate  (cytosol)
   Genes: BC87_RS17430 or BC87_RS00805

47. 5-methyl-3-hydroxy-hexanoyl-ACP hydro-lyase, EC 4.2.1.59
   5-methyl-3-hydroxy-hexanoyl-ACP -> 5-methyl-trans-hex-2-enoyl-ACP + Water  (cytosol)

48. 5-methyl-trans-hex-2-enoyl-ACPNAD+ oxidoreductase (A-specific), EC 1.3.1.9
   5-methyl-trans-hex-2-enoyl-ACP + proton + Nicotinamide adenine dinucleotide - reduced -> 5-methyl-hexanoyl-ACP + Nicotinamide adenine dinucleotide  (cytosol)
   Genes: BC87_RS16480

49. 5-methyl-hexanoyl-ACPmalonyl-[acyl-carrier-protein] C-acyltransferase (decarboxylating), EC 2.3.1.41
   5-methyl-hexanoyl-ACP + proton + Malonyl-[acyl-carrier protein] -> 7-methyl-3-oxo-octanoyl-ACP + acyl carrier protein + Carbon dioxide  (cytosol)
   Genes: BC87_RS17420 and BC87_RS17440

50. 7-methyl-3-oxo-octanoyl-ACPNADP+ oxidoreductase, EC 1.1.1.100
   7-methyl-3-oxo-octanoyl-ACP + proton + Nicotinamide adenine dinucleotide phosphate - reduced <-> 7-methyl-3-hydroxy-octanoyl-ACP + Nicotinamide adenine dinucleotide phosphate  (cytosol)
   Genes: BC87_RS17430 or BC87_RS00805

51. 7-methyl-3-hydroxy-octanoyl-ACP hydro-lyase, EC 4.2.1.59
   7-methyl-3-hydroxy-octanoyl-ACP -> 7-methyl-trans-oct-2-enoyl-ACP + Water  (cytosol)

52. 7-methyl-trans-oct-2-enoyl-ACPNAD+ oxidoreductase (A-specific), EC 1.3.1.9
   7-methyl-trans-oct-2-enoyl-ACP + proton + Nicotinamide adenine dinucleotide - reduced -> 7-methyl-octanoyl-ACP + Nicotinamide adenine dinucleotide  (cytosol)
   Genes: BC87_RS16480

53. 7-methyl-octanoyl-ACPmalonyl-[acyl-carrier-protein] C-acyltransferase (decarboxylating), EC 2.3.1.41
   7-methyl-octanoyl-ACP + proton + Malonyl-[acyl-carrier protein] -> 9-methyl-3-oxo-decanoyl-ACP + acyl carrier protein + Carbon dioxide  (cytosol)
   Genes: BC87_RS17440 and BC87_RS17420

54. 9-methyl-3-oxo-decanoyl-ACPNADP+ oxidoreductase, EC 1.1.1.100
   9-methyl-3-oxo-decanoyl-ACP + proton + Nicotinamide adenine dinucleotide phosphate - reduced <-> 9-methyl-3-hydroxy-decanoyl-ACP + Nicotinamide adenine dinucleotide phosphate  (cytosol)
   Genes: BC87_RS17430 or BC87_RS00805

55. 9-methyl-3-hydroxy-decanoyl-ACP hydro-lyase, EC 4.2.1.59
   9-methyl-3-hydroxy-decanoyl-ACP -> 9-methyl-trans-dec-2-enoyl-ACP + Water  (cytosol)

56. 9-methyl-trans-dec-2-enoyl-ACPNAD+ oxidoreductase (A-specific), EC 1.3.1.9
   9-methyl-trans-dec-2-enoyl-ACP + proton + Nicotinamide adenine dinucleotide - reduced -> 9-methyl-decanoyl-ACP + Nicotinamide adenine dinucleotide  (cytosol)
   Genes: BC87_RS16480

57. 9-methyl-decanoyl-ACPmalonyl-[acyl-carrier-protein] C-acyltransferase (decarboxylating), EC 2.3.1.41
   9-methyl-decanoyl-ACP + proton + Malonyl-[acyl-carrier protein] -> 11-methyl-3-oxo-dodecanoyl-ACP + acyl carrier protein + Carbon dioxide  (cytosol)
   Genes: BC87_RS17420 and BC87_RS17440

58. 11-methyl-3-oxo-dodecanoyl-ACPNADP+ oxidoreductase, EC 1.1.1.100
   11-methyl-3-oxo-dodecanoyl-ACP + proton + Nicotinamide adenine dinucleotide phosphate - reduced <-> 11-methyl-3-hydroxy-dodecanoyl-ACP + Nicotinamide adenine dinucleotide phosphate  (cytosol)
   Genes: BC87_RS00805 or BC87_RS17430

59. 11-methyl-3-hydroxy-dodecanoyl-ACP hydro-lyase, EC 4.2.1.59
   11-methyl-3-hydroxy-dodecanoyl-ACP -> 11-methyl-trans-dodec-2-enoyl-ACP + Water  (cytosol)

60. 11-methyl-trans-dodec-2-enoyl-ACPNAD+ oxidoreductase (A-specific), EC 1.3.1.9
   11-methyl-trans-dodec-2-enoyl-ACP + proton + Nicotinamide adenine dinucleotide - reduced -> 11-methyl-dodecanoyl-ACP + Nicotinamide adenine dinucleotide  (cytosol)
   Genes: BC87_RS16480

61. 4-methyl-3-oxo-hexanoyl-ACPmalonyl-[acyl-carrier-protein] C-acyltransferase (decarboxylating), EC 2.3.1.41
   2-methylbutanoyl-ACP,2-methylbutyryl-ACP + proton + Malonyl-[acyl-carrier protein] -> 4-methyl-3-oxo-hexanoyl-ACP + acyl carrier protein + Carbon dioxide  (cytosol)
   Genes: BC87_RS17420 and BC87_RS17440

62. 4-methyl-3-oxo-hexanoyl-ACPNADP+ oxidoreductase, EC 1.1.1.100
   4-methyl-3-oxo-hexanoyl-ACP + proton + Nicotinamide adenine dinucleotide phosphate - reduced <-> 4-methyl-3-hydroxy-hexanoyl-ACP + Nicotinamide adenine dinucleotide phosphate  (cytosol)
   Genes: BC87_RS00805 or BC87_RS17430

63. 4-methyl-3-hydroxy-hexanoyl-ACP hydro-lyase, EC 4.2.1.59
   4-methyl-3-hydroxy-hexanoyl-ACP -> 4-methyl-trans-hex-2-enoyl-ACP + Water  (cytosol)

64. 4-methyl-trans-hex-2-enoyl-ACPNAD+ oxidoreductase (A-specific), EC 1.3.1.9
   4-methyl-trans-hex-2-enoyl-ACP + proton + Nicotinamide adenine dinucleotide - reduced -> 4-methyl-hexanoyl-ACP + Nicotinamide adenine dinucleotide  (cytosol)
   Genes: BC87_RS16480

65. 4-methyl-hexanoyl-ACPmalonyl-[acyl-carrier-protein] C-acyltransferase (decarboxylating), EC 2.3.1.41
   4-methyl-hexanoyl-ACP + proton + Malonyl-[acyl-carrier protein] -> 6-methyl-3-oxo-octanoyl-ACP + acyl carrier protein + Carbon dioxide  (cytosol)
   Genes: BC87_RS17420 and BC87_RS17440

66. 6-methyl-3-oxo-octanoyl-ACPNADP+ oxidoreductase, EC 1.1.1.100
   6-methyl-3-oxo-octanoyl-ACP + proton + Nicotinamide adenine dinucleotide phosphate - reduced <-> 6-methyl-3-hydroxy-octanoyl-ACP + Nicotinamide adenine dinucleotide phosphate  (cytosol)
   Genes: BC87_RS00805 or BC87_RS17430

67. 6-methyl-3-hydroxy-octanoyl-ACP hydro-lyase, EC 4.2.1.59
   6-methyl-3-hydroxy-octanoyl-ACP -> 6-methyl-trans-oct-2-enoyl-ACP + Water  (cytosol)

68. 6-methyl-trans-oct-2-enoyl-ACPNAD+ oxidoreductase (A-specific), EC 1.3.1.9
   6-methyl-trans-oct-2-enoyl-ACP + proton + Nicotinamide adenine dinucleotide - reduced -> 6-methyl-octanoyl-ACP + Nicotinamide adenine dinucleotide  (cytosol)
   Genes: BC87_RS16480

69. 6-methyl-octanoyl-ACPmalonyl-[acyl-carrier-protein] C-acyltransferase (decarboxylating), EC 2.3.1.41
   6-methyl-octanoyl-ACP + proton + Malonyl-[acyl-carrier protein] -> 8-methyl-3-oxo-decanoyl-ACP + acyl carrier protein + Carbon dioxide  (cytosol)
   Genes: BC87_RS17440 and BC87_RS17420

70. 8-methyl-3-oxo-decanoyl-ACPNADP+ oxidoreductase, EC 1.1.1.100
   8-methyl-3-oxo-decanoyl-ACP + proton + Nicotinamide adenine dinucleotide phosphate - reduced <-> 8-methyl-3-hydroxy-decanoyl-ACP + Nicotinamide adenine dinucleotide phosphate  (cytosol)
   Genes: BC87_RS00805 or BC87_RS17430

71. 8-methyl-3-hydroxy-decanoyl-ACP hydro-lyase, EC 4.2.1.59
   8-methyl-3-hydroxy-decanoyl-ACP -> 8-methyl-trans-dec-2-enoyl-ACP + Water  (cytosol)

72. 8-methyl-trans-dec-2-enoyl-ACPNAD+ oxidoreductase (A-specific), EC 1.3.1.9
   8-methyl-trans-dec-2-enoyl-ACP + proton + Nicotinamide adenine dinucleotide - reduced -> 8-methyl-decanoyl-ACP + Nicotinamide adenine dinucleotide  (cytosol)
   Genes: BC87_RS16480

73. 8-methyl-decanoyl-ACPmalonyl-[acyl-carrier-protein] C-acyltransferase (decarboxylating), EC 2.3.1.41
   8-methyl-decanoyl-ACP + proton + Malonyl-[acyl-carrier protein] -> 10-methyl-3-oxo-dodecanoyl-ACP + acyl carrier protein + Carbon dioxide  (cytosol)
   Genes: BC87_RS17440 and BC87_RS17420

74. 10-methyl-3-oxo-dodecanoyl-ACPNADP+ oxidoreductase, EC 1.1.1.100
   10-methyl-3-oxo-dodecanoyl-ACP + proton + Nicotinamide adenine dinucleotide phosphate - reduced <-> 10-methyl-3-hydroxy-dodecanoyl-ACP + Nicotinamide adenine dinucleotide phosphate  (cytosol)
   Genes: BC87_RS00805 or BC87_RS17430

75. 10-methyl-3-hydroxy-dodecanoyl-ACP hydro-lyase, EC 4.2.1.59
   10-methyl-3-hydroxy-dodecanoyl-ACP -> 10-methyl-trans-dodec-2-enoyl-ACP + Water  (cytosol)

76. 10-methyl-trans-dodec-2-enoyl-ACPNAD+ oxidoreductase (A-specific), EC 1.3.1.9
   10-methyl-trans-dodec-2-enoyl-ACP + proton + Nicotinamide adenine dinucleotide - reduced -> 10-methyl-dodecanoyl-ACP + Nicotinamide adenine dinucleotide  (cytosol)
   Genes: BC87_RS16480

77. 4-methyl-pentanoyl-ACPmalonyl-[acyl-carrier-protein] C-acyltransferase (decarboxylating), EC 2.3.1.41
   4-methyl-pentanoyl-ACP + proton + Malonyl-[acyl-carrier protein] -> 6-methyl-3-oxo-heptanoyl-ACP + acyl carrier protein + Carbon dioxide  (cytosol)
   Genes: BC87_RS17420 and BC87_RS17440

78. 6-methyl-3-oxo-heptanoyl-ACPNADP+ oxidoreductase, EC 1.1.1.100
   6-methyl-3-oxo-heptanoyl-ACP + proton + Nicotinamide adenine dinucleotide phosphate - reduced <-> 6-methyl-3-hydroxy-heptanoyl-ACP + Nicotinamide adenine dinucleotide phosphate  (cytosol)
   Genes: BC87_RS00805 or BC87_RS17430

79. 3-oxoacyl-[acyl-carrier-protein] synthase (n-C6:0), EC 2.3.1.41
   Butyryl-ACP (n-C4:0ACP) + proton + Malonyl-[acyl-carrier protein] -> 3-Oxohexanoyl-[acyl-carrier protein] + acyl carrier protein + Carbon dioxide  (cytosol)
   Genes: (BC87_RS17420 and BC87_RS17440) or BC87_RS10685

80. 3-oxoacyl-[acyl-carrier-protein] reductase (n-C6:0), EC 1.1.1.100
   3-Oxohexanoyl-[acyl-carrier protein] + proton + Nicotinamide adenine dinucleotide phosphate - reduced <-> (R)-3-Hydroxyhexanoyl-[acyl-carrier protein] + Nicotinamide adenine dinucleotide phosphate  (cytosol)
   Genes: BC87_RS17430 or BC87_RS00805

81. 3-hydroxyacyl-[acyl-carrier-protein] dehydratase (n-C6:0), EC 4.2.1.59
   (R)-3-Hydroxyhexanoyl-[acyl-carrier protein] -> Water + trans-Hex-2-enoyl-[acyl-carrier protein]  (cytosol)

82. enoyl-[acyl-carrier-protein] reductase (NADH) (n-C6:0), EC 1.3.1.9
   proton + Nicotinamide adenine dinucleotide - reduced + trans-Hex-2-enoyl-[acyl-carrier protein] -> Hexanoyl-ACP (n-C6:0ACP) + Nicotinamide adenine dinucleotide  (cytosol)
   Genes: BC87_RS16480

83. 3-oxoacyl-[acyl-carrier-protein] synthase (n-C8:0), EC 2.3.1.41
   proton + Hexanoyl-ACP (n-C6:0ACP) + Malonyl-[acyl-carrier protein] -> 3-Oxooctanoyl-[acyl-carrier protein] + acyl carrier protein + Carbon dioxide  (cytosol)
   Genes: (BC87_RS17440 and BC87_RS17420) or BC87_RS10685

84. 3-oxoacyl-[acyl-carrier-protein] reductase (n-C8:0), EC 1.1.1.100
   3-Oxooctanoyl-[acyl-carrier protein] + proton + Nicotinamide adenine dinucleotide phosphate - reduced <-> (R)-3-Hydroxyoctanoyl-[acyl-carrier protein] + Nicotinamide adenine dinucleotide phosphate  (cytosol)
   Genes: BC87_RS00805 or BC87_RS17430

85. 3-hydroxyacyl-[acyl-carrier-protein] dehydratase (n-C8:0), EC 4.2.1.59
   (R)-3-Hydroxyoctanoyl-[acyl-carrier protein] -> Water + trans-Oct-2-enoyl-[acyl-carrier protein]  (cytosol)

86. enoyl-[acyl-carrier-protein] reductase (NADH) (n-C8:0), EC 1.3.1.9
   proton + Nicotinamide adenine dinucleotide - reduced + trans-Oct-2-enoyl-[acyl-carrier protein] -> Nicotinamide adenine dinucleotide + Octanoyl-ACP (n-C8:0ACP)  (cytosol)
   Genes: BC87_RS16480

87. 6-methyl-heptanoyl-ACPmalonyl-[acyl-carrier-protein] C-acyltransferase (decarboxylating), EC 2.3.1.41
   6-methyl-heptanoyl-ACP + proton + Malonyl-[acyl-carrier protein] -> 8-methyl-3-oxo-nonanoyl-ACP + acyl carrier protein + Carbon dioxide  (cytosol)
   Genes: BC87_RS17420 and BC87_RS17440

88. 8-methyl-3-oxo-nonanoyl-ACPNADP+ oxidoreductase, EC 1.1.1.100
   8-methyl-3-oxo-nonanoyl-ACP + proton + Nicotinamide adenine dinucleotide phosphate - reduced <-> 8-methyl-3-hydroxy-nonanoyl-ACP + Nicotinamide adenine dinucleotide phosphate  (cytosol)
   Genes: BC87_RS00805 or BC87_RS17430

89. 8-methyl-nonanoyl-ACPmalonyl-[acyl-carrier-protein] C-acyltransferase (decarboxylating), EC 2.3.1.41
   8-methyl-nonanoyl-ACP + proton + Malonyl-[acyl-carrier protein] -> 10-methyl-3-oxo-undecanoyl-ACP + acyl carrier protein + Carbon dioxide  (cytosol)
   Genes: BC87_RS17420 and BC87_RS17440

90. 10-methyl-3-oxo-undecanoyl-ACPNADP+ oxidoreductase, EC 1.1.1.100
   10-methyl-3-oxo-undecanoyl-ACP + proton + Nicotinamide adenine dinucleotide phosphate - reduced <-> 10-methyl-3-hydroxy-undecanoyl-ACP + Nicotinamide adenine dinucleotide phosphate  (cytosol)
   Genes: BC87_RS00805 or BC87_RS17430

91. beta-ketoacyl-ACP synthase, EC 2.3.1.41
   Acetyl-ACP + proton + Malonyl-[acyl-carrier protein] -> acyl carrier protein + Acetoacetyl-ACP + Carbon dioxide  (cytosol)
   Genes: (BC87_RS17440 and BC87_RS17420) or BC87_RS10685

92. 3-oxoacyl-[acyl-carrier-protein] reductase (n-C4:0), EC 1.1.1.100
   Acetoacetyl-ACP + proton + Nicotinamide adenine dinucleotide phosphate - reduced <-> (3R)-3-Hydroxyacyl-[acyl-carrier protein] + Nicotinamide adenine dinucleotide phosphate  (cytosol)
   Genes: BC87_RS00805 or BC87_RS17430

93. 3-hydroxyacyl-[acyl-carrier-protein] dehydratase (n-C4:0), EC 4.2.1.59
   (3R)-3-Hydroxyacyl-[acyl-carrier protein] -> But-2-enoyl-[acyl-carrier protein] + Water  (cytosol)

94. enoyl-[acyl-carrier-protein] reductase (NADH) (n-C4:0), EC 1.3.1.9
   But-2-enoyl-[acyl-carrier protein] + proton + Nicotinamide adenine dinucleotide - reduced -> Butyryl-ACP (n-C4:0ACP) + Nicotinamide adenine dinucleotide  (cytosol)
   Genes: BC87_RS16480

95. 12-methyl-trans-tridec-2-enoyl-ACPNAD+ oxidoreductase (A-specific), EC 1.3.1.9
   12-methyl-trans-tridec-2-enoyl-ACP + proton + Nicotinamide adenine dinucleotide - reduced -> 12-methyl-tridecanoyl-ACP + Nicotinamide adenine dinucleotide  (cytosol)
   Genes: BC87_RS16480

96. 14-methyl-trans-pentadec-2-enoyl-ACPNAD+ oxidoreductase (A-specific), EC 1.3.1.9
   14-methyl-trans-pentadec-2-enoyl-ACP + proton + Nicotinamide adenine dinucleotide - reduced -> 14-methyl-pentadecanoyl-ACP + Nicotinamide adenine dinucleotide  (cytosol)
   Genes: BC87_RS16480

97. 4-methyl-trans-pent-2-enoyl-ACPNAD+ oxidoreductase (A-specific), EC 1.3.1.9
   4-methyl-trans-pent-2-enoyl-ACP + proton + Nicotinamide adenine dinucleotide - reduced -> 4-methyl-pentanoyl-ACP + Nicotinamide adenine dinucleotide  (cytosol)
   Genes: BC87_RS16480

98. 6-methyl-trans-hept-2-enoyl-ACPNAD+ oxidoreductase (A-specific), EC 1.3.1.9
   6-methyl-trans-hept-2-enoyl-ACP + proton + Nicotinamide adenine dinucleotide - reduced -> 6-methyl-heptanoyl-ACP + Nicotinamide adenine dinucleotide  (cytosol)
   Genes: BC87_RS16480

99. 8-methyl-trans-non-2-enoyl-ACPNAD+ oxidoreductase (A-specific), EC 1.3.1.9
   8-methyl-trans-non-2-enoyl-ACP + proton + Nicotinamide adenine dinucleotide - reduced -> 8-methyl-nonanoyl-ACP + Nicotinamide adenine dinucleotide  (cytosol)
   Genes: BC87_RS16480

100. 3-hydroxyacyl-CoA dehydratase (3-hydroxyisobutyryl-CoA), EC 4.2.1.17
   2-Methylprop-2-enoyl-CoA + Water -> (S)-3-Hydroxyisobutyryl-CoA  (cytosol)
   Genes: BC87_RS10600 or BC87_RS02710

101. 3-hydroxyacyl-CoA ((R)-3-hydroxybutanoyl-CoA), EC 4.2.1.55
   (R)-3-hydroxybutanoyl-CoA(4-) <-> crotonoyl-CoA(4-) + Water  (cytosol)
   Genes: BC87_RS00815

102. 3-hydroxyacyl-CoA dehydratase (3-hydroxybutanoyl-CoA), EC 4.2.1.17
   (S)-3-hydroxybutanoyl-CoA(4-) <-> crotonoyl-CoA(4-) + Water  (cytosol)
   Genes: BC87_RS10600 or BC87_RS02710

103. 2-Methylprop-2-enoyl-CoA (2-Methylbut-2-enoyl-CoA), EC 4.2.1.17
   2-methylcrotonoyl-CoA(4-) + Water <-> (2S,3S)-3-hydroxy-2-methylbutanoyl-CoA(4-)  (cytosol)
   Genes: BC87_RS10600 or BC87_RS02710

104. 3-hydroxyacyl-CoA dehydrogenase (2-Methylacetoacetyl-CoA), EC 1.1.1.35
   (2S,3S)-3-hydroxy-2-methylbutanoyl-CoA(4-) + Nicotinamide adenine dinucleotide <-> 2-methylacetoacetyl-CoA(4-) + proton + Nicotinamide adenine dinucleotide - reduced  (cytosol)
   Genes: (unknown gene and (BC87_RS10600 or BC87_RS02710)) or (BC87_RS02710 or BC87_RS10600)

105. Fatty-Acid- Coenzyme A Ligase (Tetradecanoate), EC 6.2.1.3
   ATP + Coenzyme A + tetradecanoate (n-C14:0) -> AMP + Diphosphate + Tetradecanoyl-CoA (n-C14:0CoA)  (cytosol)
   Genes: WP_001295492.1 or BC87_RS13960

106. C160 Fatty Acid Activation, EC 6.2.1.3
   ATP + Coenzyme A + Hexadecanoate (n-C16:0) -> AMP + Palmitoyl-CoA (n-C16:0CoA) + Diphosphate  (cytosol)
   Genes: WP_001295492.1 or BC87_RS13960

107. Fatty-Acid- Coenzyme A Ligase (Hexadecenoate)
   ATP + Coenzyme A + Hexadecenoate (n-C16:1) <-> AMP + Hexadecenoyl-CoA (n-C16:1CoA) + Diphosphate  (cytosol)
   Genes: BC87_RS13960 or WP_001295492.1

108. C180 Fatty Acid Activation, EC 6.2.1.3
   ATP + Coenzyme A + octadecanoate (n-C18:0) -> AMP + Diphosphate + Stearoyl-CoA (n-C18:0CoA)  (cytosol)
   Genes: BC87_RS13960 or WP_001295492.1

109. C181 Fatty Acid Activation, EC 6.2.1.3
   ATP + Coenzyme A + octadecenoate (n-C18:1) -> AMP + Octadecenoyl-CoA (n-C18:1CoA) + Diphosphate  (cytosol)
   Genes: WP_001295492.1 or BC87_RS13960

110. fatty-acid--CoA ligase (ANTEISO15), EC 6.2.1.3
   ATP + Coenzyme A + Fatty acid (Anteiso-C15:0) <-> fa4coa,Anteiso-C15:0 CoA Anteisopentadecanoyl-CoA + AMP + Diphosphate  (cytosol)
   Genes: WP_001295492.1 or BC87_RS13960

111. fatty-acid--CoA ligase (ANTEISO17), EC 6.2.1.3
   ATP + Coenzyme A + Fatty acid (Anteiso-C17:0) <-> fa12coa,Anteiso-C17:0 CoA Anteisoheptadecanoyl-CoA + AMP + Diphosphate  (cytosol)
   Genes: WP_001295492.1 or BC87_RS13960

112. fatty-acid--CoA ligase (ISO14), EC 6.2.1.3
   ATP + Coenzyme A + Fatty acid (Iso-C14:0) <-> AMP + fa1coa,Iso-C14:0 CoA Isotetradecanoyl-CoA + Diphosphate  (cytosol)
   Genes: WP_001295492.1 or BC87_RS13960

113. fatty-acid--CoA ligase (ISO15), EC 6.2.1.3
   ATP + Coenzyme A + Fatty acid (Iso-C15:0) <-> AMP + fa3coa,Iso-C15:0 CoA Isopentadecanoyl-CoA + Diphosphate  (cytosol)
   Genes: BC87_RS13960 or WP_001295492.1

114. fatty-acid--CoA ligase (ISO16), EC 6.2.1.3
   ATP + Coenzyme A + Fatty acid (iso-C16:0) <-> AMP + fa6coa,Iso-C16:0 CoA Isohexadecanoyl-CoA + Diphosphate  (cytosol)
   Genes: BC87_RS13960 or WP_001295492.1

115. fatty-acid--CoA ligase (ISO17), EC 6.2.1.3
   ATP + Coenzyme A + Fatty acid (Iso-C17:0) <-> AMP + fa11coa, Iso-C17:0 CoA Isoheptadecanoyl-CoA + Diphosphate  (cytosol)
   Genes: BC87_RS13960 or WP_001295492.1

116. 3-hydroxyacyl-CoA dehydrogenase (acetoacetyl-CoA), EC 1.1.1.35
   Acetoacetyl-CoA + proton + Nicotinamide adenine dinucleotide - reduced <-> (S)-3-hydroxybutanoyl-CoA(4-) + Nicotinamide adenine dinucleotide  (cytosol)
   Genes: ((BC87_RS10600 or BC87_RS02710) and unknown gene) or (BC87_RS10600 or BC87_RS02710)

117. 3-hydroxyacyl-CoA dehydrogenase (3-oxohexanoyl-CoA), EC 1.1.1.35
   3-Oxohexanoyl-CoA + proton + Nicotinamide adenine dinucleotide - reduced <-> (S)-3-Hydroxyhexanoyl-CoA + Nicotinamide adenine dinucleotide  (cytosol)
   Genes: ((BC87_RS02710 or BC87_RS10600) and unknown gene) or (BC87_RS10600 or BC87_RS02710)

118. 3-hydroxyacyl-CoA dehydrogenase (3-oxooctanoyl-CoA), EC 1.1.1.35
   3-Oxooctanoyl-CoA + proton + Nicotinamide adenine dinucleotide - reduced <-> (S)-3-Hydroxyoctanoyl-CoA + Nicotinamide adenine dinucleotide  (cytosol)
   Genes: (unknown gene and (BC87_RS02710 or BC87_RS10600)) or (BC87_RS02710 or BC87_RS10600)

119. 3-hydroxyacyl-CoA dehydratase (3-hydroxyoctanoyl-CoA), EC 4.2.1.17
   (S)-3-Hydroxyoctanoyl-CoA <-> Water + trans-Oct-2-enoyl-CoA  (cytosol)
   Genes: BC87_RS10600 or BC87_RS02710

120. 3-hydroxyacyl-CoA dehydrogenase (3-oxodecanoyl-CoA), EC 1.1.1.35
   3-Oxodecanoyl-CoA + proton + Nicotinamide adenine dinucleotide - reduced <-> (S)-3-Hydroxydecanoyl-CoA + Nicotinamide adenine dinucleotide  (cytosol)
   Genes: ((BC87_RS02710 or BC87_RS10600) and unknown gene) or (BC87_RS10600 or BC87_RS02710)

121. 3-hydroxyacyl-CoA dehydratase (3-hydroxydecanoyl-CoA), EC 4.2.1.17
   (S)-3-Hydroxydecanoyl-CoA <-> trans-Dec-2-enoyl-CoA + Water  (cytosol)
   Genes: BC87_RS02710 or BC87_RS10600

122. 3-hydroxyacyl-CoA dehydrogenase (3-oxododecanoyl-CoA), EC 1.1.1.35
   3-Oxododecanoyl-CoA + proton + Nicotinamide adenine dinucleotide - reduced <-> (S)-3-Hydroxydodecanoyl-CoA + Nicotinamide adenine dinucleotide  (cytosol)
   Genes: (unknown gene and (BC87_RS02710 or BC87_RS10600)) or (BC87_RS10600 or BC87_RS02710)

123. 3-hydroxyacyl-CoA dehydratase (3-hydroxydodecanoyl-CoA), EC 4.2.1.17
   (S)-3-Hydroxydodecanoyl-CoA <-> trans-Dodec-2-enoyl-CoA + Water  (cytosol)
   Genes: BC87_RS02710 or BC87_RS10600

124. 3-hydroxyacyl-CoA dehydrogenase (3-oxotetradecanoyl-CoA), EC 1.1.1.35
   3-Oxotetradecanoyl-CoA + proton + Nicotinamide adenine dinucleotide - reduced <-> (S)-3-Hydroxytetradecanoyl-CoA + Nicotinamide adenine dinucleotide  (cytosol)
   Genes: (unknown gene and (BC87_RS10600 or BC87_RS02710)) or (BC87_RS10600 or BC87_RS02710)

125. 3-hydroxyacyl-CoA dehydratase (3-hydroxytetradecanoyl-CoA), EC 4.2.1.17
   (S)-3-Hydroxytetradecanoyl-CoA <-> Water + trans-Tetradec-2-enoyl-CoA  (cytosol)
   Genes: BC87_RS10600 or BC87_RS02710

126. 3-hydroxyacyl-CoA dehydrogenase (3-oxohexadecanoyl-CoA), EC 1.1.1.35
   3-oxopalmitoyl-CoA(4-) + proton + Nicotinamide adenine dinucleotide - reduced <-> (S)-3-Hydroxyhexadecanoyl-CoA + Nicotinamide adenine dinucleotide  (cytosol)
   Genes: ((BC87_RS02710 or BC87_RS10600) and unknown gene) or (BC87_RS02710 or BC87_RS10600)

127. 3-hydroxyacyl-CoA dehydratase (3-hydroxyhexadecanoyl-CoA), EC 4.2.1.17
   (S)-3-Hydroxyhexadecanoyl-CoA <-> Water + trans-Hexadec-2-enoyl-CoA  (cytosol)
   Genes: BC87_RS02710 or BC87_RS10600

128. 3-hydroxyadipyl-CoA dehydrogenase (NADH), EC 1.1.1.35
   (3S)-3-Hydroxyadipyl-CoA + Nicotinamide adenine dinucleotide -> proton + Nicotinamide adenine dinucleotide - reduced + 3-Oxoadipyl-CoA  (cytosol)
   Genes: ((BC87_RS10600 or BC87_RS02710) and unknown gene) or (BC87_RS02710 or BC87_RS10600)

129. Palmitoyl Coenzyme A Hydrolase
   docosanoylcoa + Water <-> Coenzyme A + Behenic acid + proton  (cytosol)
   Genes: BC87_RS21285 or BC87_RS11450

130. Palmitoyl Coenzyme A Hydrolase, EC 3.1.2.2
   Water + tetracosanoyl-CoA (n-C24:0CoA) <-> Coenzyme A + proton + lignocerate  (cytosol)
   Genes: BC87_RS11450 or BC87_RS21285

131. RE3237
   Water + nervonyl coenzyme A <-> Coenzyme A + proton + nervonate  (cytosol)
   Genes: BC87_RS11450 or BC87_RS21285

132. RE3238
   11-cis-eicosenoyl-CoA + Water <-> Eicosenoic acid + Coenzyme A + proton  (cytosol)
   Genes: BC87_RS21285 or BC87_RS11450

133. RE3239
   cis-13-docosenoyl-CoA + Water <-> Coenzyme A + docosenoic acid (C22:1) + proton  (cytosol)
   Genes: BC87_RS21285 or BC87_RS11450